One subsystem of Generic genome-scale metabolic model of Homo sapiens (QuantitativeBiology/ai-hackathon-humangem), a genome-scale metabolic model of Homo sapiens: 8 reactions and 8 genes.

- [protein]-omega-N-(ADP-D-ribosyl)-L-arginine + H2O -> [protein]-L-arginine + ADP-ribose in the cytosol. protein-omega-N-(ADP-D-ribosyl)-L-arginine ADP-ribosylhydrolase (EC 3.2.2.19), encoded by ADPRH.
- [protein]-L-arginine + H2O -> [protein]-L-citrulline + NH4+ in the cytosol. Protein arginine iminohydrolase (EC 3.5.3.15), encoded by PADI2 or PADI3 or PADI1 or PADI4 or PADI6.
- [protein]-L-citrulline + H2O -> [protein] + citrulline in the cytosol. [protein]-L-citrulline hydrolysis, no gene assigned.
- [protein] + asparagine -> [protein]-L-asparagine + H2O in the cytosol. [protein] to [protein]-L-asparagine conversion, no gene assigned.
- [protein] + tyrosine -> [protein]-L-tyrosine + H2O in the cytosol. [protein] to [protein]-L-tyrosine conversion, no gene assigned.
- [protein]-L-tyrosine + PAPS <-> [protein]-tyrosine-O-sulfate + H+ + PAP in the cytosol. 3'-Phosphoadenylylsulfate:protein-tyrosine O-sulfotransferase (EC 2.8.2.20), encoded by TPST2 or TPST1.
- [protein] + arginine -> [protein]-L-arginine + H2O in the cytosol. [protein] to [protein]-L-arginine conversion, no gene assigned.
- H2O + N(omega)-(ADP-D-ribosyl)-L-arginine -> ADP-ribose + arginine in the cytosol. Nomega-(ADP-D-ribosyl)-L-arginine ADP-ribosylhydrolase (EC 3.2.2.19), encoded by ADPRH.

Subsystem: Protein modification